One subsystem of AGORA2 Streptococcus agalactiae MRI Z1 199, a genome-scale metabolic model of Streptococcus agalactiae MRI Z1 199, version 2.01: 5 reactions and 7 genes.

1. Alanyl Aminopeptidase (Cys-Gly), EC 3.4.11.1, 3.4.11.2, 3.4.11.23, 3.4.13.-, 3.4.13.18
   L-cysteinylglycine + H2O -> L-cysteine + Glycine  (cytosol)
   Genes: (SAG0112_RS111840 or QOR44_RS04050) or SAG0112_RS119620 or SAG0112_RS115335

2. Gamma-Glutamylcysteine Synthetase, EC 6.3.2.2
   ATP + L-cysteine + L-glutamate -> ADP + gamma-L-Glutamyl-L-cysteine + H+ + phosphate  (cytosol)
   Genes: SAG0112_RS113455

3. Glutathione Synthetase, EC 6.3.2.3
   ATP + gamma-L-Glutamyl-L-cysteine + Glycine -> ADP + Reduced glutathione + H+ + phosphate  (cytosol)
   Genes: SAG0112_RS113455

4. glutathione disulfide reductase, EC 1.8.1.7
   2 Reduced glutathione + NADP+ <-> Oxidized glutathione + H+ + NADPH  (cytosol)
   Genes: SAG0112_RS118350

5. trypanothione:hydroperoxide oxidoreductase
   N1,N8-Bis(glutathionyl)spermidine + Hydroperoxide <-> H2O + ROH + Trypanothione disulfide  (cytosol)
   Genes: WP_000060540.1

Genes: SAG0112_RS111840, QOR44_RS04050, SAG0112_RS119620, SAG0112_RS115335, SAG0112_RS113455, SAG0112_RS118350, WP_000060540.1

Subsystem: Glutathione metabolism